Path2Models BMID000000140801: Histidine metabolism
Organism: Nitratiruptor sp. (strain SB155-2)
11 reactions and 20 genes.
The model assigns no subsystems; reactions are grouped by the KEGG pathway of their KEGG reaction, so a group may be only a fragment of its pathway. Arrows are two-way because the pipeline did not curate directions.

1. 1-(5-phospho-D-ribosyl)-ATP:diphosphate phospho-alpha-D-ribosyl-transferase (MNXR55088_i), EC 2.4.2.17
   ATP + 5-phosphoribosyl diphosphate <=> diphosphate(3-) + 1-(5-phospho-D-ribosyl)-ATP  (intracellular)
   Genes: NIS_1169 or MetaCyc_GHA5_1671_MONOMER or MetaCyc_GHA5_1208_MONOMER
   KEGG R01071

2. Phosphoribosyl-ATP pyrophosphohydrolase (MNXR4426_i), EC 3.6.1.31
   H(+) + diphosphate(3-) + 1-(5-phosphoribosyl)-5'-AMP <=> 1-(5-phospho-D-ribosyl)-ATP + H2O  (intracellular)
   Genes: NIS_1544 or MetaCyc_GHA5_1589_MONOMER
   KEGG R04035

3. 5-Amino-2-oxopentanoate:2-oxoglutarate aminotransferase (MNXR31722_i), EC 2.6.1.9
   3-(imidazol-4-yl)-2-oxopropyl phosphate(2-) + L-glutamate <=> L-histidinol phosphate(1-) + 2-oxoglutarate  (intracellular)
   Genes: NIS_0390 or MetaCyc_GHA5_410_MONOMER
   KEGG R03243

4. L-Histidinol-phosphate phosphohydrolase (MNXR2969_i), EC 3.1.3.15
   L-histidinol(1+) + phosphate <=> L-histidinol phosphate(1-) + H2O  (intracellular)
   Genes: NIS_1518 or MetaCyc_GHA5_1563_MONOMER
   KEGG R03013

5. D-erythro-1-(Imidazol-4-yl)glycerol 3-phosphate hydro-lyase (MNXR3090_i), EC 4.2.1.19
   3-(imidazol-4-yl)-2-oxopropyl phosphate(2-) + H2O <=> D-erythro-1-(imidazol-4-yl)glycerol 3-phosphate(2-)  (intracellular)
   Genes: NIS_0777 or MetaCyc_GHA5_814_MONOMER
   KEGG R03457

6. R04558 (MNXR31741_i), EC 2.4.2.-, 4.1.3.-
   H(+) + D-erythro-1-(imidazol-4-yl)glycerol 3-phosphate(2-) + 5-amino-1-(5-phospho-D-ribosyl)imidazole-4-carboxamide(2-) + L-glutamate <=> 5-[(5-phospho-1-deoxy-D-ribulos-1-ylimino)methylamino]-1-(5-phospho-D-ribosyl)imidazole-4-carboxamide + L-glutamine zwitterion  (intracellular)
   Genes: NIS_0059 or NIS_1412 or MetaCyc_GHA5_59_MONOMER or MetaCyc_GHA5_1457_MONOMER
   KEGG R04558

7. N-(5'-Phospho-D-ribosylformimino)-5-amino-1- (5''-phospho-D-ribosyl)-4-imidazolecarboxamide ketol-isomerase (MNXR4439_i), EC 5.3.1.16
   1-(5-phospho-D-ribosyl)-5-[(5-phospho-D-ribosylamino)methylideneamino]imidazole-4-carboxamide(4-) <=> 5-[(5-phospho-1-deoxy-D-ribulos-1-ylimino)methylamino]-1-(5-phospho-D-ribosyl)imidazole-4-carboxamide  (intracellular)
   Genes: NIS_1411 or MetaCyc_GHA5_1456_MONOMER
   KEGG R04640

8. 1-(5-phospho-D-ribosyl)-AMP 1,6-hydrolase (MNXR4424_i), EC 3.5.4.19
   1-(5-phospho-D-ribosyl)-5-[(5-phospho-D-ribosylamino)methylideneamino]imidazole-4-carboxamide(4-) <=> 1-(5-phosphoribosyl)-5'-AMP + H2O  (intracellular)
   Genes: NIS_1544 or MetaCyc_GHA5_1589_MONOMER
   KEGG R04037

9. N-Formyl-L-aspartate amidohydrolase (MNXR6633_i), EC 3.5.1.15, 3.5.1.8
   H2O + N-formyl-L-aspartate(2-) <=> formate + L-aspartate(1-)  (intracellular)
   Genes: NIS_0887
   KEGG R00526

10. L-histidinal:NAD+ oxidoreductase (MNXR59227_i), EC 1.1.1.23
   H2O + L-histidinal + NAD(+) <=> 2 H(+) + NADH(2-) + L-histidine zwitterion  (intracellular)
   Genes: NIS_0566 or MetaCyc_GHA5_594_MONOMER
   KEGG R01163

11. L-Histidinol:NAD+ oxidoreductase (MNXR58251_i), EC 1.1.1.23
   H(+) + NADH(2-) + L-histidinal <=> L-histidinol(1+) + NAD(+)  (intracellular)
   Genes: NIS_0566 or MetaCyc_GHA5_594_MONOMER
   KEGG R03012

Genes: NIS_1169, MetaCyc_GHA5_1671_MONOMER, MetaCyc_GHA5_1208_MONOMER, NIS_0566, MetaCyc_GHA5_594_MONOMER, NIS_1518, MetaCyc_GHA5_1563_MONOMER, NIS_0390, MetaCyc_GHA5_410_MONOMER, NIS_0777, MetaCyc_GHA5_814_MONOMER, NIS_1411, MetaCyc_GHA5_1456_MONOMER, NIS_1544, MetaCyc_GHA5_1589_MONOMER, NIS_0059, NIS_1412, MetaCyc_GHA5_59_MONOMER, MetaCyc_GHA5_1457_MONOMER, NIS_0887